One subsystem of AGORA2 Escherichia coli O157 H7 str EC4191, a genome-scale metabolic model of Escherichia coli O157 H7 str EC4191, version 2.01: 36 reactions and 36 genes.

- 5-Deoxyadenosine + H2O => 5-deoxyribose + Adenine in the cytosol. 5-deoxyadenosine nuclosidase, no gene assigned.
- trans-Aconitate + S-Adenosyl-L-methionine => E-3-carboxy-2-pentenedioate 6-methyl ester + S-Adenosyl-L-homocysteine in the cytosol. Trans-aconitate methyltransferase (EC 2.1.1.144), encoded by EC4191_RS0100175.
- N(2)-acetyl-L-ornithine + 2-Oxoglutarate <=> 2-acetamido-5-oxopentanoate + L-glutamate in the cytosol. acetylornithine transaminase (EC 2.6.1.11), encoded by 702434.4.1293_7.peg.
- ATP + L-glutamate => ADP + L-Glutamate 5-phosphate in the cytosol. glutamate 5-kinase (EC 2.7.2.11), encoded by 702434.4.738.peg.
- L-Glutamate 5-phosphate + H+ + NADPH <=> L-Glutamate 5-semialdehyde + NADP+ + phosphate in the cytosol. Glutamate-5-semialdehyde dehydrogenase, reversible (EC 1.2.1.41), encoded by EC4191_RS0103630.
- N(2)-acetyl-L-ornithine + L-glutamate <=> N-acetyl-L-glutamate(2-) + Ornithine in the cytosol. ornithine transacetylase (EC 2.3.1.35), encoded by 702434.4.1292.peg.
- N-acetyl-L-glutamate(2-) + ATP => N-acetyl-L-gamma-glutamyl phosphate(3-) + ADP in the cytosol. acetylglutamate kinase (EC 2.7.2.8), encoded by EC4191_RS0106450.
- S-Adenosyl-L-methionine + H+ => S-Adenosylmethioninamine + CO2 in the cytosol. Adenosylmethionine Decarboxylase (EC 4.1.1.50), encoded by EC4191_RS0111670.
- Allophanate + H2O + 3 H+ => 2 CO2 + 2 Ammonium in the cytosol. allophanate hydrolase (EC 3.5.1.54), encoded by EC4191_RS0118560 and EC4191_RS0118565.
- 4-Guanidinobutanamide + H2O => 4-Guanidinobutanoate + Ammonium in the cytosol. amidase (EC 3.5.1.4), encoded by EC4191_RS0106850.
- H2O + 2-Phenylacetamide => Ammonium + phenylacetate in the cytosol. amidase (EC 3.5.1.4), encoded by EC4191_RS0106850.
- Acetamide + H2O => Acetate + Ammonium in the cytosol. amidase (EC 3.5.1.4), encoded by EC4191_RS0106850.
- Acrylamide + H2O => acrylate + Ammonium in the cytosol. amidase (EC 3.5.1.4), encoded by EC4191_RS0106850.
- L-arginine + H+ => agmatinium(2+) + CO2 in the cytosol. arginine decarboxylase (EC 4.1.1.19), encoded by EC4191_RS0115595 or EC4191_RS0123790.
- agmatinium(2+) + H2O => Putrescine + Urea in the cytosol. agmatinase (EC 3.5.3.11), encoded by EC4191_RS0123800.
- 2-Oxoglutarate + Putrescine => 4-Aminobutanal + L-glutamate in the cytosol. Putrescine Transaminase (EC 2.6.1.29), encoded by EC4191_RS0104330.
- H2O + 2 H+ + Urea => CO2 + 2 Ammonium in the cytosol. urease (EC 3.5.1.5), encoded by (EC4191_RS0108805 and EC4191_RS0108815 and EC4191_RS0108810) or (EC4191_RS0108800 and EC4191_RS0108790 and EC4191_RS0108820 and EC4191_RS0108795).
- L-arginine + Succinyl-CoA => CoA + H+ + N2-Succinyl-L-arginine in the cytosol. Arginine succinyltransferase (EC 2.3.1.109), encoded by EC4191_RS0122405.
- 2 H2O + 2 H+ + N2-Succinyl-L-arginine => CO2 + 2 Ammonium + N2-Succinyl-L-ornithine in the cytosol. Succinylarginine dihydrolase (EC 2.6.1.69), encoded by EC4191_RS0122395.
- 2-Oxoglutarate + N2-Succinyl-L-ornithine => L-glutamate + N2-Succinyl-L-glutamate 5-semialdehyde in the cytosol. Succinylornithine transaminase (EC 2.6.1.81), encoded by EC4191_RS0122410.
- H2O + NAD+ + N2-Succinyl-L-glutamate 5-semialdehyde => 2 H+ + NADH + N2-Succinyl-L-glutamate in the cytosol. Succinylglutamic semialdehyde dehydrogenase (EC 1.2.1.71), encoded by EC4191_RS0122400.
- H2O + N2-Succinyl-L-glutamate => L-glutamate + Succinate in the cytosol. Succinylglutamate desuccinylase (EC 3.5.1.96), encoded by EC4191_RS0122390.
- ATP + CO2 + Ammonium => ADP + Carbamoyl phosphate + 2 H+ in the cytosol. Carbamate kinase, encoded by EC4191_RS0106705 or EC4191_RS0121240.
- 2-Oxoglutarate + erythro-4-hydroxy-L-glutamate(1-) => 4-hydroxy-2-oxoglutarate(2-) + L-glutamate in the cytosol. L-Erythro-4-Hydroxyglutamate:2-Oxoglutarate Aminotransferase (EC 2.6.1.1), encoded by EC4191_RS0109115.
- 4-hydroxy-2-oxoglutarate(2-) <=> glyoxylate + Pyruvate in the cytosol. 2-dehydro-3-deoxy-phosphogluconate aldolase (EC 4.1.2.14), encoded by EC4191_RS0116650 and EC4191_RS0116650.
- gamma-glutamyl-gamma-butyraldehyde + H2O + NADP+ <=> gamma-glutamyl-gamma aminobutyric acid + 2 H+ + NADPH in the cytosol. gamma-glutamyl-gamma aminobutyric acid dehydrogenase (EC 1.2.1.-), encoded by EC4191_RS0100995.
- gamma-glutamyl-gamma-butyraldehyde + H2O + NAD+ <=> gamma-glutamyl-gamma aminobutyric acid + 2 H+ + NADH in the cytosol. Gamma-glutamyl-gamma aminobutyric acid dehydrogenase, NAD (EC 1.2.1.-), encoded by EC4191_RS0100995.
- 5-Methylthioadenosine + H2O => 5-Methylthio-D-ribose + Adenine in the cytosol. methylthioadenosine nucleosidase (EC 3.2.2.16), encoded by EC4191_RS0111470 and EC4191_RS0111470.
- NADP+ + L-proline <=> 1-Pyrroline-5-carboxylate + 2 H+ + NADPH in the cytosol. L-ProlineNADP+ 5-oxidoreductase (EC 1.5.1.2), encoded by EC4191_RS0108060.
- NAD+ + L-proline => 1-Pyrroline-5-carboxylate + 2 H+ + NADH in the cytosol. L-ProlineNAD+ 5-Oxidoreductase (EC 1.5.1.2, 1.5.99.8), encoded by EC4191_RS0108060.
- FAD + L-proline => 1-Pyrroline-5-carboxylate + FADH2 + H+ in the cytosol. Proline Dehydrogenase (EC 1.5.-.-, 1.5.99.8), encoded by EC4191_RS0102980.
- trans-4-hydroxy-L-proline + FAD <=> L-1-Pyrroline-3-hydroxy-5-carboxylate + FADH2 + H+ in the cytosol. Proline dehydrogenase (trans-4-Hydroxy-L-proline) (EC 1.5.99.8), encoded by EC4191_RS0102980.
- Glutathionylspermidine + H2O => Reduced glutathione + Spermidine in the cytosol. Glutathionylspermidine amidase (EC 3.5.1.78), encoded by EC4191_RS0103770.
- ATP + Reduced glutathione + Spermidine => ADP + Glutathionylspermidine + H+ + phosphate in the cytosol. Glutathionylspermidine synthetase (EC 6.3.1.8), encoded by EC4191_RS0103770.
- Acetyl-CoA + Spermidine => N(1)-acetylspermidinium(2+) + CoA + H+ in the cytosol. Spermidine acetyltransferase (EC 2.3.1.57), encoded by EC4191_RS0121570.
- Acetyl-CoA + Spermidine => CoA + H+ + N(8)-acetylspermidinium(2+) in the cytosol. Spermidine acetyltransferase (N8) (EC 2.3.1.57, 2.6.1.29), encoded by EC4191_RS0121570.

Genes: EC4191_RS0106450, EC4191_RS0100175, 702434.4.1293_7.peg, EC4191_RS0111670, EC4191_RS0123800, EC4191_RS0118560, EC4191_RS0118565, EC4191_RS0106850, EC4191_RS0115595, EC4191_RS0123790, EC4191_RS0122405, EC4191_RS0106705, EC4191_RS0121240, EC4191_RS0116650, EC4191_RS0109115, EC4191_RS0103630, EC4191_RS0100995, 702434.4.738.peg, EC4191_RS0103770, EC4191_RS0111470, 702434.4.1292.peg, EC4191_RS0108060, EC4191_RS0102980, EC4191_RS0104330, EC4191_RS0122395, EC4191_RS0122390, EC4191_RS0122400, EC4191_RS0122410, EC4191_RS0121570, EC4191_RS0108805, EC4191_RS0108815, EC4191_RS0108810, EC4191_RS0108800, EC4191_RS0108790, EC4191_RS0108820, EC4191_RS0108795

Subsystem: Arginine and proline metabolism